Pathway: Naphthalene degradation - Neisseria meningitidis NZ-05/33 (serogroup B)
KEGG pathway nmz00626
Organism: Neisseria meningitidis NZ-05/33 (serogroup B) (Prokaryotes > Bacteria > Betaproteobacteria > Neisseria)
Projected from a reference pathway through KEGG orthologs, so not all of it need apply to this organism.
Class: Metabolism > Xenobiotics biodegradation and metabolism

Reactions:
  1-Hydroxymethylnaphthalene => 1-Naphthaldehyde. 1-Hydroxymethylnaphthalene + NAD+ <=> 1-Naphthaldehyde + NADH + H+ (R06917, EC 1.1.1.1). Catalysed by S-(hydroxymethyl)glutathione dehydrogenase / alcohol dehydrogenase: adhC (NMBNZ0533_1293); alcohol dehydrogenase, propanol-preferring: NMBNZ0533_0584.
  (2-Naphthyl)methanol => 2-Naphthaldehyde. (2-Naphthyl)methanol + NAD+ <=> 2-Naphthaldehyde + NADH + H+ (R06927, EC 1.1.1.1). Catalysed by S-(hydroxymethyl)glutathione dehydrogenase / alcohol dehydrogenase: adhC; alcohol dehydrogenase, propanol-preferring: NMBNZ0533_0584.
